heptadecane biosynthesis in an organism or community that the file does not name
Subsystem of Generated from BioCyc Pathway/Genome Database (AgileBioFoundry/synelcyc), a genome-scale metabolic model of an organism or community that the file does not name. It holds 3 reactions and 3 genes.

- stearate + a soluble [acyl-carrier protein] + ATP → a stearoyl-[acp] + AMP + diphosphate in the CCO-CYTOSOL. acyl-[acyl-carrier-protein] synthetase  (n-C18:0) (EC 6.2.1.20), encoded by SYNPCC7942_0918.
- a stearoyl-[acp] + NAD(P)H + H+ → octadecanal + NAD(P)+ + a soluble [acyl-carrier protein] in the CCO-CYTOSOL. RXN-11707 (EC 1.2.1.80), encoded by SYNPCC7942_1594.
- octadecanal + oxygen + 2 NADPH + H+ → heptadecane + formate + H2O + 2 NADP+ in the CCO-CYTOSOL. Octadecanal alkane-lyase (EC 4.1.99.5), encoded by SYNPCC7942_1593.

Genes: SYNPCC7942_0918, SYNPCC7942_1593, SYNPCC7942_1594